glycogen degradation II in an organism or community that the file does not name
Subsystem of output_orthofinder_from_IAI1 (PaulineGHG/aucomana), a genome-scale metabolic model of an organism or community that the file does not name. It holds 5 reactions and 5 genes.

1. glucokinase (GLUCOKIN-RXN)
   D-glucopyranose + ATP → D-glucopyranose 6-phosphate + ADP + H+  (cytosol)
   Genes: CP000802_1_2514

2. phosphoglucomutase (PHOSPHOGLUCMUT-RXN)
   α-D-glucopyranose 1-phosphate ⇌ D-glucopyranose 6-phosphate  (cytosol)
   Genes: CP000802_1_0733

3. maltodextrin phosphorylase (GLYCOPHOSPHORYL-RXN)
   a glycogen + phosphate → an α-limit dextrin + α-D-glucopyranose 1-phosphate  (cytosol)
   Genes: (CP000802_1_3630) or (CP000802_1_3617)

4. 4-alpha-glucanotransferase (amylomaltase) (RXN-19947)
   an α-limit dextrin → a debranched α-limit dextrin  (cytosol)
   Genes: CP000802_1_3616

5. maltodextrin phosphorylase (RXN-9025)
   a debranched α-limit dextrin + phosphate → α-D-glucopyranose 1-phosphate  (cytosol)
   Genes: (CP000802_1_3630) or (CP000802_1_3617)

Genes: CP000802_1_2514, CP000802_1_3630, CP000802_1_3617, CP000802_1_0733, CP000802_1_3616